I49 (AGStecher/OMM12-Resource): thioredoxin pathway
Organism: Limosilactobacillus reuteri
3 reactions and 2 genes.

- H+ + NADPH + trdox => NADP + trdrd in the cytosol. NADPH:oxidized-thioredoxin oxidoreductase (EC 1.8.1.9, 1.6.4.5), encoded by QQR14573_1 or QQR15231_1.
- NADPH + S-Glutathionyl-L-cysteine => GSH + NADP + L-Cysteine in the cytosol. L-cysteine,glutathione:NADP+ oxidoreductase (disulfide-forming) (EC 1.8.1.9, 1.6.4.5), encoded by QQR14573_1 or QQR15231_1.
- 2 H+ + 2 NADPH + Methylselenic acid => 2 H2O + 2 NADP + Methaneselenol in the cytosol. methaneselenol:NADP+ oxidoreductase (EC 1.8.1.9, 1.6.4.5), encoded by QQR14573_1 or QQR15231_1.

Genes: QQR14573_1, QQR15231_1